A KEGG organism pathway
Organism: Pantoea sp. SOD02 (Prokaryotes > Bacteria > Enterobacteria > Pantoea)
Genes are placed on KEGG's reference pathway by orthology. The organism may not use every step.
Only part of this genome's gene assignments is listed here.

Reactions:
- Geraniol => Geranial. Geraniol + NADP+ <=> Geranial + NADPH + H+ (R03581, EC 1.1.1.183). Catalysed by alcohol/geraniol dehydrogenase (NADP+): NR302_23490.
- 7-Methyl-3-oxo-6-octenoyl-CoA => 5-Methylhex-4-enoyl-CoA. 7-Methyl-3-oxo-6-octenoyl-CoA + CoA <=> 5-Methylhex-4-enoyl-CoA + Acetyl-CoA (R08091, EC 2.3.1.16). Catalysed by acetyl-CoA acyltransferase: fadA (NR302_01015), fadI (NR302_13260).
- (2E)-5-Methylhexa-2,4-dienoyl-CoA => 3-Hydroxy-5-methylhex-4-enoyl-CoA. (2E)-5-Methylhexa-2,4-dienoyl-CoA + H2O <=> 3-Hydroxy-5-methylhex-4-enoyl-CoA (R08093, EC 4.2.1.17). Catalysed by 3-hydroxyacyl-CoA dehydrogenase / enoyl-CoA hydratase / 3-hydroxybutyryl-CoA epimerase: fadJ (NR302_13255); 3-hydroxyacyl-CoA dehydrogenase / enoyl-CoA hydratase / 3-hydroxybutyryl-CoA epimerase / enoyl-CoA isomerase: fadB (NR302_01020).
- 3-Hydroxy-5-methylhex-4-enoyl-CoA => 5-Methyl-3-oxo-4-hexenoyl-CoA. 3-Hydroxy-5-methylhex-4-enoyl-CoA + NAD+ <=> 5-Methyl-3-oxo-4-hexenoyl-CoA + NADH + H+ (R08094, EC 1.1.1.35). Catalysed by 3-hydroxyacyl-CoA dehydrogenase / enoyl-CoA hydratase / 3-hydroxybutyryl-CoA epimerase: fadJ; 3-hydroxyacyl-CoA dehydrogenase / enoyl-CoA hydratase / 3-hydroxybutyryl-CoA epimerase / enoyl-CoA isomerase: fadB.
- 5-Methyl-3-oxo-4-hexenoyl-CoA => 3-Methylcrotonyl-CoA. 5-Methyl-3-oxo-4-hexenoyl-CoA + CoA <=> 3-Methylcrotonyl-CoA + Acetyl-CoA (R08095, EC 2.3.1.16). Catalysed by acetyl-CoA acyltransferase: fadA, fadI.
- cis-2-Methyl-5-isopropylhexa-2,5-dienoyl-CoA => 3-Hydroxy-2,6-dimethyl-5-methylene-heptanoyl-CoA. cis-2-Methyl-5-isopropylhexa-2,5-dienoyl-CoA + H2O <=> 3-Hydroxy-2,6-dimethyl-5-methylene-heptanoyl-CoA (R06411, EC 4.2.1.17). Catalysed by 3-hydroxyacyl-CoA dehydrogenase / enoyl-CoA hydratase / 3-hydroxybutyryl-CoA epimerase: fadJ; 3-hydroxyacyl-CoA dehydrogenase / enoyl-CoA hydratase / 3-hydroxybutyryl-CoA epimerase / enoyl-CoA isomerase: fadB.
- trans-2-Methyl-5-isopropylhexa-2,5-dienoyl-CoA => 3-Hydroxy-2,6-dimethyl-5-methylene-heptanoyl-CoA. trans-2-Methyl-5-isopropylhexa-2,5-dienoyl-CoA + H2O <=> 3-Hydroxy-2,6-dimethyl-5-methylene-heptanoyl-CoA (R06412, EC 4.2.1.17). Catalysed by 3-hydroxyacyl-CoA dehydrogenase / enoyl-CoA hydratase / 3-hydroxybutyryl-CoA epimerase: fadJ; 3-hydroxyacyl-CoA dehydrogenase / enoyl-CoA hydratase / 3-hydroxybutyryl-CoA epimerase / enoyl-CoA isomerase: fadB.
- Nerol => cis-Citral. Nerol + NADP+ <=> cis-Citral + NADPH + H+ (R08083, EC 1.1.1.183). Catalysed by alcohol/geraniol dehydrogenase (NADP+): NR302_23490.

This pathway is Pinene, camphor and geraniol degradation - Pantoea sp. SOD02.
KEGG pathway panz00907
Class: Metabolism > Metabolism of terpenoids and polyketides
